One subsystem of Generated by homology with MetaCyc database (JunGeng/Microbiota-D3), a genome-scale metabolic model of an organism or community that the file does not name: 3 reactions and 4 genes.

- (S)-malate <-> fumarate + H2O in the system. fumarase;fumarate hydratase;fumarase C;fumarase A;fumarase B (EC 4.2.1.2), encoded by WP_012740944.1.
- acetyl-CoA + oxaloacetate + H2O -> citrate + CoA + H+ in the system. citrate synthase (EC 2.3.3.16, 2.3.3.1), encoded by WP_012742038.1 or WP_041254321.1.
- NADP+ + D-threo-isocitrate <-> 2-oxoglutarate + CO2 + NADPH in the system. isocitrate dehydrogenase;NADP-dependent isocitrate dehydrogenase;NADP+-dependent isocitrate dehydrogenase (EC 1.1.1.42), encoded by WP_012742807.1.

Subsystem: TCA cycle IV (2-oxoglutarate decarboxylase)